Drug metabolism - cytochrome P450 in Lactobacillus crispatus
Subsystem of Lactobacillus crispatus strain UMNLC9 (Tjmoutinho/Lactobacillus), a genome-scale metabolic model of Lactobacillus crispatus. It holds 3 reactions and 1 gene.
The model file names no subsystems; reactions are grouped by the subsystem or pathway that their identifiers have in BiGG, VMH, KEGG or MetaCyc, so a group may be only a fragment of its pathway.

1. 4-hydroxy-5-phenyltetrahydro-1,3-oxazin-2-one:NAD+ oxidoreductase (rxn11838_c), EC 1.1.1.1
   NAD + 4-Hydroxy-5-phenyltetrahydro-1,3-oxazin-2-one <-> NADH + H+ + 5-Phenyl-1,3-oxazinane-2,4-dione  (cytosol)
   Genes: 47770__SBML_DOTHSBML_DOT__peg_._593

2. alcophosphamide:NAD+ oxidoreductase (rxn11809_c), EC 1.1.1.1
   NADH + H+ + Aldophosphamide <-> NAD + Alcophosphamide  (cytosol)
   Genes: 47770__SBML_DOTHSBML_DOT__peg_._593

3. 2-phenyl-1,3-propanediol monocarbamate:NAD+ oxidoreductase (rxn11834_c), EC 1.1.1.1
   NAD + 2-Phenyl-1,3-propanediol monocarbamate <-> NADH + H+ + 3-Carbamoyl-2-phenylpropionaldehyde  (cytosol)
   Genes: 47770__SBML_DOTHSBML_DOT__peg_._593